Folate Metabolism in Nitrosomonas europaea
Subsystem of iGC535_HCO3High (abzuniga22/gem3), a genome-scale metabolic model of Nitrosomonas europaea. It holds 3 reactions and 3 genes.

1. 5,10-methylenetetrahydrofolate reductase (NADH), EC 1.5.1.20
   2 H+ + 5,10-Methylenetetrahydrofolate + NADH => 5-Methyltetrahydrofolate + NAD+  (cytosol)
   Genes: ALW85_RS03460
   Note: Reaction included by getModelFromHomology

2. Tetrahydrofolate aminomethyltransferase, EC 2.1.2.10
   H2O + 5,10-Methenyltetrahydrofolate => H+ + 5-Formyltetrahydrofolate  (cytosol)
   Genes: ALW85_RS03190
   Note: Reaction included by getModelFromHomology

3. Glycolaldehyde dehydrogenase, EC 1.2.1.21
   Glycolaldehyde + H2O + NAD+ => 2 H+ + NADH + Glycolate  (cytosol)
   Genes: ALW85_RS10410